Generated from BioCyc Pathway/Genome Database (SystemsBioinformatics/pub-data): OXIDATIVEPENT-PWY, PENTOSE-P-PWY
Organism: Pseudomonas putida KT2440
5 reactions and 5 genes.
The model file names no subsystems; reactions are grouped by the subsystem or pathway that their identifiers have in BiGG, VMH, KEGG or MetaCyc, so a group may be only a fragment of its pathway.

1. GLU6PDEHYDROG-RXN-GLC-6-P/NADP//D-6-P-GLUCONO-DELTA-LACTONE/NADPH/PROTON.55., EC 1.1.1.49
   beta-D-glucose 6-phosphate + NADP+ => 6-phospho D-glucono-1,5-lactone + NADPH + H+  (CCO-CYTOSOL)
   Genes: (PP_1022) or (PP_4042) or (PP_5351)
   Note: BIOCYC: GLU6PDEHYDROG-RXN

2. 6PGLUCONOLACT-RXN, EC 3.1.1.31
   6-phospho D-glucono-1,5-lactone + H2O => D-gluconate 6-phosphate + H+  (CCO-CYTOSOL)
   Genes: PP_1023
   Note: BIOCYC: 6PGLUCONOLACT-RXN

3. 6-Phospho-D-gluconate:NADP+ 2-oxidoreductase (decarboxylating), EC 1.1.1.44
   D-gluconate 6-phosphate + NADP+ => D-ribulose 5-phosphate + CO2 + NADPH  (CCO-CYTOSOL)
   Genes: PP_4043
   Note: BIOCYC: RXN-9952

4. GLU6PDEHYDROG-RXN-ALPHA-GLC-6-P/NADP//D-6-P-GLUCONO-DELTA-LACTONE/NADPH/PROTON.61., EC 1.1.1.49
   alpha-D-glucose 6-phosphate + NADP+ => 6-phospho D-glucono-1,5-lactone + NADPH + H+  (CCO-CYTOSOL)
   Genes: (PP_1022) or (PP_4042) or (PP_5351)
   Note: BIOCYC: GLU6PDEHYDROG-RXN

5. D-Glucose-6-phosphate:NADP+ 1-oxoreductase, EC 1.1.1.49
   D-glucopyranose 6-phosphate + NADP+ => 6-phospho D-glucono-1,5-lactone + NADPH + H+  (CCO-CYTOSOL)
   Genes: (PP_1022) or (PP_4042) or (PP_5351)
   Note: BIOCYC: GLU6PDEHYDROG-RXN

Genes: PP_4043, PP_1022, PP_4042, PP_5351, PP_1023